# Circadian rhythm - Pteropus vampyrus (Indian flying fox)
KEGG pathway pgig04710
Organism: Pteropus vampyrus (Indian flying fox) (Eukaryotes > Animals > Mammals > Chiroptera)
Derived from the reference map by orthology, which does not show that the pathway is active here.
Class: Organismal Systems > Environmental adaptation

Circadian rhythm is an internal biological clock, which enables to sustain an approximately 24-hour rhythm in the absence of environmental cues. In mammals, the circadian clock mechanism consists of cell-autonomous transcription-translation feedback loops that drive rhythmic, 24-hour expression patterns of core clock components. The first negative feedback loop is a rhythmic transcription of period genes (PER1, PER2, and PER3) and chryptochrome genes (CRY1 and CRY2). PER and CRY proteins form a heterodimer, which acts on the CLOCK/BMAL1 heterodimer to repress its own transcription. PER and CRY proteins are phosphorylated by casein kinase epsilon (CKIepsilon), which leads to degradation and restarting of the cycle. The second loop is a positive feedback loop driven by the CLOCK/BMAL1 heterodimer, which initiates transcription of target genes containing E-box cis-regulatory enhancer sequences.

Interactions and regulation (reference wiring, genes placed by orthology)
- RORA/RORB/RORC is linked to NFIL3, ARNTL and CRY1 (relation type not given).
- CREB1 is linked to PER1/PER2/PER3 (relation type not given).
- NR1D1/NR1D2 is linked to NFIL3, ARNTL and CRY1 (relation type not given).
- NFIL3 is linked to RORA/RORB/RORC, NR1D1/NR1D2 and PER1/PER2/PER3 (relation type not given).
- BHLHE40/BHLHE41 is linked to ARNTL (relation type not given).
- 120606969 [DBP] is linked to RORA/RORB/RORC, NR1D1/NR1D2 and PER1/PER2/PER3 (relation type not given).
- The complex of CRY1 + PER2 + CSNK1D/120614818 [CSNK1E] is linked to the complex of ARNTL + CLOCK/NPAS2 (relation type not given).
- The complex of ARNTL + CLOCK/NPAS2 is linked to CRY1, PER1/PER2/PER3, BHLHE40/BHLHE41, 120606969 [DBP] and NR1D1/NR1D2 (relation type not given).
- CSNK1D/120614818 [CSNK1E] is linked to PER1/PER2/PER3 (relation type not given).
- The complex of RBX1/CUL1/SKP1 + BTRC/FBXW11 is linked to PER1/PER2/PER3 (relation type not given).
- The complex of RBX1/CUL1/SKP1 + 120581320 [FBXL21] is linked to CRY1 (relation type not given).
- 120581320 [FBXL21] is linked to FBXL3 (relation type not given).
- The complex of RBX1/CUL1/SKP1 + FBXL3 is linked to CRY1 (relation type not given).
- PRKAA1 group (PRKAA1, PRKAA2, PRKAB2, PRKAB1, PRKAG3, PRKAG2, PRKAG1) is linked to CRY1 (relation type not given).

Genes
- CLOCK (120588086): circadian locomoter output cycles protein kaput isoform X1 [K02223; EC 2.3.1.48]
- CRY1 (120614907): cryptochrome [K02295]
- ARNTL (120603225): aryl hydrocarbon receptor nuclear translocator-like protein 1 [K02296]
- PER2 (120601708): period circadian protein 2 [K02633]
- SKP1 (120581290): S-phase kinase-associated protein 1 [K03094]
- CUL1 (120601485): cullin-1 [K03347]
- BTRC (120609176): F-box/WD repeat-containing protein 1A isoform X1 [K03362]
- FBXW11 (120614879): F-box/WD repeat-containing protein 11 isoform X1 [K03362]
- NR1D1 (120611287): nuclear receptor subfamily 1 group D member 1 [K03728]
- BHLHE40 (120582430): class B basic helix-loop-helix protein 2 [K03729]
- BHLHE41 (120618342): class B basic helix-loop-helix protein 3 [K03730]
- RBX1 (120602973): E3 ubiquitin-protein ligase RBX1 [K03868; EC 2.3.2.32]
- CREB1 (120587583): cyclic AMP-responsive element-binding protein 1 isoform X1 [K05870]
- PRKAA1 (120586161): 5'-AMP-activated protein kinase catalytic subunit alpha-1 isoform X1 [K07198; EC 2.7.11.31]
- PRKAA2 (120621730): 5'-AMP-activated protein kinase catalytic subunit alpha-2 isoform X1 [K07198; EC 2.7.11.31]
- PRKAB2 (120585136): 5'-AMP-activated protein kinase subunit beta-2 [K07199]
- PRKAB1 (120606777): 5'-AMP-activated protein kinase subunit beta-1 [K07199]
- PRKAG3 (120587666): 5'-AMP-activated protein kinase subunit gamma-3 isoform X1 [K07200]
- PRKAG2 (120601493): 5'-AMP-activated protein kinase subunit gamma-2 isoform X1 [K07200]
- PRKAG1 (120618205): 5'-AMP-activated protein kinase subunit gamma-1 isoform X1 [K07200]
- NR1D2 (120581652): nuclear receptor subfamily 1 group D member 2 [K08531]
- RORA (120604565): RAR-related orphan receptor alpha [K08532]
- RORB (120585873): RAR-related orphan receptor beta [K08533]
- RORC (120584949): RAR-related orphan receptor gamma [K08534]
- CSNK1D (120600129): casein kinase I isoform X1 [K08959; EC 2.7.11.1]
- 120614818: casein kinase I isoform X1 [K08960; EC 2.7.11.1]
- NPAS2 (120606020): neuronal PAS domain-containing protein 2 [K09026]
- 120606969: albumin D box-binding protein [K09056]
- NFIL3 (120594121): nuclear factor, interleukin 3 regulated [K09059]
- FBXL3 (120621520): F-box and leucine-rich repeat protein 3 [K10269]
- 120581320: F-box and leucine-rich repeat protein 21 [K10287]
- PER1 (120589700): period circadian protein 1 [K21944]
- PER3 (120585859): period circadian protein 3 [K21945]
